Pseudomonas fluorescens PfO-1 (ModelSEED/ProjectNotebooks): Glycolysis / Gluconeogenesis
Organism: Pseudomonas fluorescens
19 reactions and 31 genes.
The model file names no subsystems; reactions are grouped by the subsystem or pathway that their identifiers have in BiGG, VMH, KEGG or MetaCyc, so a group may be only a fragment of its pathway.

- Glucose-1-phosphate <-> D-glucose-6-phosphate in the cytosol. alpha-D-Glucose 1-phosphate 1,6-phosphomutase (EC 5.4.2.2, 5.4.2.5), encoded by GAP.
- D-glucose-6-phosphate <-> beta-D-Glucose 6-phosphate in the cytosol. alpha-D-Glucose 6-phosphate ketol-isomerase (EC 5.1.3.15, 5.3.1.9), encoded by peg_4743.
- beta-D-Glucose 6-phosphate <-> D-fructose-6-phosphate in the cytosol. beta-D-Glucose 6-phosphate ketol-isomerase (EC 5.3.1.9), encoded by peg_4743.
- ATP + beta-D-Glucose <-> ADP + beta-D-Glucose 6-phosphate in the cytosol. ATP:D-glucose 6-phosphotransferase (EC 2.7.1.1, 2.7.1.2), encoded by peg_5187.
- NAD + Ethanol <-> Acetaldehyde + NADH + H+ in the cytosol. Ethanol:NAD+ oxidoreductase (EC 1.1.1.1, 1.1.1.71), encoded by peg_1455 or peg_2522 or peg_4178 or peg_642 or peg_2913.
- NAD + Acetaldehyde + H2O -> NADH + 2 H+ + Acetate in the cytosol. Acetaldehyde:NAD+ oxidoreductase (EC 1.2.1.3, 1.2.1.5), encoded by peg_1508 or peg_5144 or peg_1347 or peg_2634 or peg_5328 or peg_5735 or peg_5094.
- CoA + H+ + Acetate + ATP <-> PPi + Acetyl-CoA + AMP in the cytosol. Acetate:CoA ligase (AMP-forming) (EC 6.2.1.1), encoded by peg_4744 or peg_4904.
- Acetyl-CoA + Dihydrolipoamide <-> S-Acetyldihydrolipoamide + CoA in the cytosol. acetyl-CoA:enzyme N6-(dihydrolipoyl)lysine S-acetyltransferase (EC 2.3.1.12), encoded by peg_2126.
- Lipoamide + 2-Hydroxyethyl-ThPP <-> S-Acetyldihydrolipoamide + TPP in the cytosol. 2-(alpha-Hydroxyethyl)thiamine diphosphate:lipoamide (EC 1.2.4.1), encoded by peg_2127.
- H+ + Pyruvate + TPP -> CO2 + 2-Hydroxyethyl-ThPP in the cytosol. pyruvate:thiamin diphosphate acetaldehydetransferase (EC 1.2.4.1, 2.2.1.6, 4.1.1.1), encoded by peg_4717 or peg_4718 or peg_2127.
- ATP + Pyruvate <-> Phosphoenolpyruvate + ADP in the cytosol. ATP:pyruvate O2-phosphotransferase (EC 2.7.1.40), encoded by peg_1672 or peg_5380.
- 2-Phospho-D-glycerate <-> Phosphoenolpyruvate + H2O in the cytosol. 2-Phospho-D-glycerate hydro-lyase (EC 4.2.1.11), encoded by peg_1178.
- 2-Phospho-D-glycerate <-> 3-Phosphoglycerate in the cytosol. 2-Phospho-D-glycerate 2,3-phosphomutase (EC 5.4.2.1, 5.4.2.11, 5.4.2.12), encoded by peg_1929.
- 3-Phosphoglycerate + H+ + ATP <-> 1,3-Bisphospho-D-glycerate + ADP in the cytosol. ATP:3-phospho-D-glycerate 1-phosphotransferase (EC 2.7.2.3), encoded by peg_4765.
- NADPH + 1,3-Bisphospho-D-glycerate -> Glyceraldehyde3-phosphate + NADP + Phosphate in the cytosol. D-Glyceraldehyde-3-phosphate:NADP+ oxidoreductase(phosphorylating) (EC 1.2.1.13, 1.2.1.59), encoded by peg_3595.
- NAD + Glyceraldehyde3-phosphate + Phosphate <-> 1,3-Bisphospho-D-glycerate + NADH in the cytosol. D-Glyceraldehyde-3-phosphate:NAD+ oxidoreductase(phosphorylating) (EC 1.2.1.12, 1.2.1.59), encoded by peg_5189.
- Glyceraldehyde3-phosphate <-> Glycerone-phosphate in the cytosol. D-Glyceraldehyde-3-phosphate ketol-isomerase (EC 5.3.1.1), encoded by peg_832.
- Oxaloacetate + H+ + ATP -> Phosphoenolpyruvate + ADP + CO2 in the cytosol. ATP:oxaloacetate carboxy-lyase (transphosphorylating) (EC 4.1.1.49), encoded by peg_462.
- D-Glucose <-> beta-D-Glucose in the cytosol. alpha-D-Glucose 1-epimerase (EC 5.1.3.3), encoded by peg_3147.